Methane metabolism in Clostridium sp. MD294
Subsystem of Clostridium_sp__ASF356_SEED_model (gregmedlock/bagm), a genome-scale metabolic model of Clostridium sp. MD294. It holds 3 reactions and 5 genes.
The model file names no subsystems; reactions are grouped by the subsystem or pathway that their identifiers have in BiGG, VMH, KEGG or MetaCyc, so a group may be only a fragment of its pathway.

1. ATP:D-fructose-6-phosphate 1-phosphotransferase, EC 2.7.1.11
   ATP + D-fructose-6-phosphate <-> ADP + H+ + D-fructose-1,6-bisphosphate  (cytosol_0)
   Genes: fig|97138.36.peg.1025 or fig|97138.36.peg.917

2. D-Fructose-1,6-bisphosphate 1-phosphohydrolase, EC 3.1.3.11
   H2O + D-fructose-1,6-bisphosphate -> Phosphate + D-fructose-6-phosphate  (cytosol_0)
   Genes: fig|97138.36.peg.1718 or fig|97138.36.peg.2416

3. D fructose 1 6 bisphosphate D glyceraldehyde 3 phosphate lyase glycerone phosphate forming, EC 4.1.2.13
   D-fructose-1,6-bisphosphate <-> Glycerone-phosphate + Glyceraldehyde3-phosphate  (cytosol_0)
   Genes: fig|97138.36.peg.524